Cardiolipin Biosynthesis CL(14:0/i-14:0/i-15:0/i-21:0) (SMP0203202)

Organism: Homo sapiens
Category: Metabolic

Description
Cardiolipin (CL) is an important component of the inner mitochondrial membrane where it constitutes about 20% of the total lipid composition. It is essential for the optimal function of numerous enzymes that are involved in mitochondrial energy metabolism (Wikipedia). Cardiolipin biosynthesis occurs mainly in the mitochondria, but there also exists an alternative synthesis route for CDP-diacylglycerol that takes place in the endoplasmic reticulum. This second route may supplement this pathway. All membrane-localized enzymes are coloured dark green in the image. First, dihydroxyacetone phosphate (or glycerone phosphate) from glycolysis is used by the cytosolic enzyme glycerol-3-phosphate dehydrogenase [NAD(+)] to synthesize sn-glycerol 3-phosphate. Second, the mitochondrial outer membrane enzyme glycerol-3-phosphate acyltransferase esterifies an acyl-group to the sn-1 position of sn-glycerol 3-phosphate to form 1-acyl-sn-glycerol 3-phosphate (lysophosphatidic acid or LPA). Third, the enzyme 1-acyl-sn-glycerol-3-phosphate acyltransferase converts LPA into phosphatidic acid (PA or 1,2-diacyl-sn-glycerol 3-phosphate) by esterifying an acyl-group to the sn-2 position of the glycerol backbone. PA is then transferred to the inner mitochondrial membrane to continue cardiolipin synthesis. Fourth, magnesium-dependent phosphatidate cytidylyltransferase catalyzes the conversion of PA into CDP-diacylglycerol. Fifth, CDP-diacylglycerol--glycerol-3-phosphate 3-phosphatidyltransferase synthesizes phosphatidylglycerophosphate (PGP). Sixth, phosphatidylglycerophosphatase and protein-tyrosine phosphatase dephosphorylates PGP to form phosphatidylglycerol (PG). Last, cardiolipin synthase catalyzes the synthesis of cardiolipin by transferring a phosphatidyl group from a second CDP-diacylglycerol to PG. It requires a divalent metal cation cofactor.

Reactions among these elements
1. Dihydroxyacetone phosphate + NADH => Glycerol 3-phosphate + NAD; enzyme: Glycerol-3-phosphate dehydrogenase [NAD(+)], cytoplasmic (GPD1)
2. Tetradecanoyl-CoA  + Glycerol 3-phosphate => Coenzyme A + LysoPA(14:0/0:0); enzyme: Glycerol-3-phosphate acyltransferase (GPAM), glycerol-3-phosphate acyltransferase

Proteins
Glycerol-3-phosphate dehydrogenase [NAD(+)], cytoplasmic (GPD1, P21695); 1-Acyl-sn-glycerol-3-phosphate acyltransferase epsilon (AGPAT5, Q9NUQ2); Phosphatidate cytidylyltransferase 2 (CDS2, O95674); CDP-diacylglycerol--glycerol-3-phosphate 3-phosphatidyltransferase, mitochondrial (PGS1, Q32NB8); Phosphatidylglycerophosphatase and protein-tyrosine phosphatase 1 (PTPMT1, Q8WUK0); Cardiolipin synthase (CRLS1, Q9UJA2); Glycerol-3-phosphate acyltransferase

Genes in the diagram
GPAM

Metabolites
CDP-DG(i-15:0/i-21:0); Coenzyme A; Cytidine monophosphate; Cytidine triphosphate; Dihydroxyacetone phosphate; Glycerol 3-phosphate; Hydrogen Ion; Isotetradecanoyl-CoA; LysoPA(14:0/0:0); NAD; NADH; PG(16:0/16:0); Phosphate; Pyrophosphate; Tetradecanoyl-CoA ; Water

References
PMID 16678169, PMID 21173190, PMID 22409430, PMID 16460752, PMID 24549054, PMID 7772607, PMID 14702039, PMID 17974005